One subsystem of Achromobacter xylosoxidans GCA_044069285.1 (cristalzucsd/Achromobacter_xylosoxidans), a genome-scale metabolic model of Achromobacter xylosoxidans: 18 reactions and 31 genes.
The model file names no subsystems; reactions are grouped by the subsystem or pathway that their identifiers have in BiGG, VMH, KEGG or MetaCyc, so a group may be only a fragment of its pathway.

reaction | equation | compartment | EC | gene rule | PMID
(S)-alpha-hydroxyglutarate dehydrogenase | NAD+ + (S)-2-Hydroxyglutarate ⇌ 2-Oxoglutarate + H+ + NADH | cytoplasm | 1.1.1.272, 1.1.1.399 | G_MFH7111312__46__1 | -
(R)-alpha-hydroxyglutarate dehydrogenase | NAD+ + (R)-2-Hydroxyglutarate ⇌ 2-Oxoglutarate + H+ + NADH | cytoplasm | - | G_MFH7111312__46__1 | -
Phospho-L-serine phosphatase (periplasmic) | H2O + O-Phospho-L-serine → L-Serine + Phosphate | periplasm | 3.1.3.3 | G_MFH7109078__46__1 or G_MFH7111661__46__1 or G_MFH7107017__46__1 | -
N-methyltryptophan oxidase | O2 + N-Methyltryptophan + H2O → Formaldehyde + L-Tryptophan + Hydrogen peroxide | cytoplasm | 1.5.3.2 | G_MFH7109861__46__1 or G_MFH7109845__46__1 or G_MFH7110322__46__1 or G_MFH7107253__46__1 | -
Phosphoglycerate dehydrogenase | 3-Phospho-D-glycerate + NAD+ → H+ + NADH + 3-Phosphohydroxypyruvate | cytoplasm | 1.1.1.95 | G_MFH7109847__46__1 or G_MFH7111415__46__1 or G_MFH7111329__46__1 or G_MFH7111312__46__1 or G_MFH7111645__46__1 or G_MFH7106571__46__1 or G_MFH7107169__46__1 or G_MFH7109533__46__1 or G_MFH7110745__46__1 or G_MFH7110803__46__1 | -
Phosphoserine transaminase | L-Glutamate + 3-Phosphohydroxypyruvate → 2-Oxoglutarate + O-Phospho-L-serine | cytoplasm | 2.6.1.52 | G_MFH7110226__46__1 | -
Phosphoserine phosphatase (L-serine) | O-Phospho-L-serine + H2O → L-Serine + Phosphate | cytoplasm | 3.1.3.3 | G_MFH7109078__46__1 or G_MFH7111661__46__1 or G_MFH7107017__46__1 | -
L-serine deaminase | L-Serine → Ammonium + Pyruvate | cytoplasm | 4.3.1.15, 4.3.1.19, 4.3.1.17 | G_MFH7109315__46__1 or G_MFH7110312__46__1 | -
L-serine dehydrogenase | L-Serine + NADP+ ⇌ H+ + 2-Aminomalonate semialdehyde + NADPH | cytoplasm | 1.1.1.276 | G_MFH7111825__46__1 | -
D-serine dehydrogenase | NADP+ + D-Serine ⇌ H+ + 2-Aminomalonate semialdehyde + NADPH | cytoplasm | - | G_MFH7111384__46__1 | -
Glycine hydroxymethyltransferase, reversible | L-Serine + 5,6,7,8-Tetrahydrofolate ⇌ 5,10-Methylenetetrahydrofolate + H2O + Glycine | cytoplasm | 2.1.2.1 | G_MFH7111523__46__1 or G_MFH7111523__46__1 | -
4-hydroxy-L-threonine aldolase | 4-Hydroxy-L-threonine ⇌ Glycine + Glycolaldehyde | cytoplasm | - | G_MFH7111760__46__1 | -
Glycine C-acetyltransferase | Acetyl-CoA + Glycine ⇌ L-2-Amino-3-oxobutanoate + CoA | cytoplasm | 2.3.1.29, 2.3.1.37 | G_MFH7108420__46__1 | -
D-serine deaminase | D-Serine → Ammonium + Pyruvate | cytoplasm | 4.3.1.18 | G_MFH7109282__46__1 | -
S-2-hydroxyglutarate oxidase | O2 + (S)-2-Hydroxyglutarate → 2-Oxoglutarate + Hydrogen peroxide | cytoplasm | - | G_MFH7109106__46__1 | -
Sarcosine oxidase | O2 + H2O + Sarcosine → Formaldehyde + Glycine + Hydrogen peroxide | cytoplasm | 1.5.3.1 | G_MFH7109860__46__1 or G_MFH7109844__46__1 | -
L-threonine dehydrogenase | L-Threonine + NAD+ → H+ + L-2-Amino-3-oxobutanoate + NADH | cytoplasm | 1.1.1.103 | G_MFH7111930__46__1 | -
Glycerate kinase | ATP + (R)-Glycerate → D-Glycerate 2-phosphate + H+ + ADP | cytoplasm | 2.7.1.31, 2.7.1.165 | G_MFH7109041__46__1 | -

Subsystem: Glycine and Serine Metabolism